# Cardiolipin Biosynthesis CL(13:0/13:0/a-17:0/a-25:0) (SMP0665804)

Organism: Rattus norvegicus
Category: Metabolite Pathway / Metabolic
Propagated by homology from SMP0225303

## Summary
Cardiolipin (CL) is an important component of the inner mitochondrial membrane where it constitutes about 20% of the total lipid composition. It is essential for the optimal function of numerous enzymes that are involved in mitochondrial energy metabolism (Wikipedia). Cardiolipin biosynthesis occurs mainly in the mitochondria, but there also exists an alternative synthesis route for CDP-diacylglycerol that takes place in the endoplasmic reticulum. This second route may supplement this pathway. All membrane-localized enzymes are coloured dark green in the image. First, dihydroxyacetone phosphate (or glycerone phosphate) from glycolysis is used by the cytosolic enzyme glycerol-3-phosphate dehydrogenase [NAD(+)] to synthesize sn-glycerol 3-phosphate. Second, the mitochondrial outer membrane enzyme glycerol-3-phosphate acyltransferase esterifies an acyl-group to the sn-1 position of sn-glycerol 3-phosphate to form 1-acyl-sn-glycerol 3-phosphate (lysophosphatidic acid or LPA). Third, the enzyme 1-acyl-sn-glycerol-3-phosphate acyltransferase converts LPA into phosphatidic acid (PA or 1,2-diacyl-sn-glycerol 3-phosphate) by esterifying an acyl-group to the sn-2 position of the glycerol backbone. PA is then transferred to the inner mitochondrial membrane to continue cardiolipin synthesis. Fourth, magnesium-dependent phosphatidate cytidylyltransferase catalyzes the conversion of PA into CDP-diacylglycerol. Fifth, CDP-diacylglycerol--glycerol-3-phosphate 3-phosphatidyltransferase synthesizes phosphatidylglycerophosphate (PGP). Sixth, phosphatidylglycerophosphatase and protein-tyrosine phosphatase dephosphorylates PGP to form phosphatidylglycerol (PG). Last, cardiolipin synthase catalyzes the synthesis of cardiolipin by transferring a phosphatidyl group from a second CDP-diacylglycerol to PG. It requires a divalent metal cation cofactor.

## References
PMID 15057822, PMID 22673903, PMID 15489334, PMID 15632090